Pathway: Fructose and mannose metabolism - Lactobacillus johnsonii N6.2
KEGG pathway ljn00051
Organism: Lactobacillus johnsonii N6.2 (Prokaryotes > Bacteria > Bacilli > Lactobacillus)
Projected from a reference pathway through KEGG orthologs, so not all of it need apply to this organism.
Class: Metabolism > Carbohydrate metabolism

Reactions:
  D-Fructose 6-phosphate <=> D-Mannose 6-phosphate. D-Mannose 6-phosphate <=> D-Fructose 6-phosphate (R00772, EC 5.3.1.8). Catalysed by mannose-6-phosphate isomerase: T285_06180.
  D-Fructose => D-Fructose 6-phosphate. ATP + D-Fructose <=> ADP + D-Fructose 6-phosphate (R00760, EC 2.7.1.4). Catalysed by fructokinase: T285_00070.
  D-Fructose 6-phosphate => D-Fructose 1,6-bisphosphate. ATP + D-Fructose 6-phosphate <=> ADP + D-Fructose 1,6-bisphosphate (R00756, EC 2.7.1.11). Catalysed by 6-phosphofructokinase 1: T285_05380.
  D-Fructose 1,6-bisphosphate <=> D-Glyceraldehyde 3-phosphate. D-Fructose 1,6-bisphosphate <=> Glycerone phosphate + D-Glyceraldehyde 3-phosphate (R01068, EC 4.1.2.13). Catalysed by fructose-bisphosphate aldolase, class II: T285_02585.
  D-Glyceraldehyde 3-phosphate <=> Glycerone phosphate (R01015, EC 5.3.1.1). Catalysed by triosephosphate isomerase (TIM): T285_06410.
  D-Fructose 1-phosphate <=> Glycerone phosphate + D-Glyceraldehyde (R02568, EC 4.1.2.13). Catalysed by fructose-bisphosphate aldolase, class II: T285_02585.
  D-Fructose 1-phosphate => D-Fructose 1,6-bisphosphate. ATP + D-Fructose 1-phosphate <=> ADP + D-Fructose 1,6-bisphosphate (R13203, EC 2.7.1.56). Catalysed by 1-phosphofructokinase: T285_00880, T285_08325.
  D-Fructose => D-Fructose 1-phosphate. Protein N(pi)-phospho-L-histidine + D-Fructose <=> Protein histidine + D-Fructose 1-phosphate (R03232, EC 2.7.1.202). Catalysed by fructose PTS system EIIBC or EIIC component: T285_08320.
  D-Mannose => D-Mannose 6-phosphate. Protein N(pi)-phospho-L-histidine + D-Mannose <=> Protein histidine + D-Mannose 6-phosphate (R02630, EC 2.7.1.191). Catalysed by mannose PTS system EIIAB component: T285_08040, T285_08700; mannose PTS system EIIC component: T285_00670, T285_07060, T285_08035, T285_08695; mannose PTS system EIID component: T285_00675, T285_08030, T285_08690.
  D-Sorbitol => Sorbitol 6-phosphate. Protein N(pi)-phospho-L-histidine + D-Sorbitol <=> Protein histidine + Sorbitol 6-phosphate (R05820, EC 2.7.1.198). Catalysed by glucitol/sorbitol PTS system EIIA component: T285_06655.
